638849.22 (emmamglass/ProbioticsAndWomensHealth): Glycerophospholipid metabolism
Organism: Pyramidobacter piscolens
17 reactions and 16 genes.
The model file names no subsystems; reactions are grouped by the subsystem or pathway that their identifiers have in BiGG, VMH, KEGG or MetaCyc, so a group may be only a fragment of its pathway.
The model names genes by KEGG entries, such as lbl:LBL_1850. These are probably homologs, not this organism's own genes.

1. Phsophatidyl-L-serine carboxy-lyase, EC 4.1.1.65
   ps_BS + H+ <=> Phosphatidylethanolamine + CO2  (cytosol)
   Genes: lbl:LBL_1850 or lst:LSS_02669 or lbj:LBJ_1632 or aco:Amico_0253 or lwl:FHG68_12300

2. Phosphatidylethanolamine phosphatidohydrolase, EC 3.1.4.4
   H2O + Phosphatidylethanolamine <=> 1,2-diacyl-sn-glycerol 3-phosphate + H+ + Aminoethanol  (cytosol)
   Genes: pla:Plav_1139

3. Phosphatidylcholine phosphatidohydrolase, EC 3.1.4.4
   Lecithin + H2O <=> Choline + H+ + 1,2-diacyl-sn-glycerol 3-phosphate  (cytosol)
   Genes: pla:Plav_1139

4. CTP:phosphatidate cytidyltransferase, EC 2.7.7.41
   CTP + 1,2-diacyl-sn-glycerol 3-phosphate <=> PPi + CDP-diacylglycerol  (cytosol)
   Genes: tai:Taci_0934

5. CDPdiacylglycerol:sn-glycerol-3-phosphate 3-phosphatidyltransferase, EC 2.7.8.5
   Glycerol-3-phosphate + CDP-diacylglycerol <=> Phosphatidylglycerophosphate + CMP + H+  (cytosol)
   Genes: aco:Amico_1428

6. Phosphatidylglycerophosphate phosphohydrolase, EC 3.1.3.27
   H2O + Phosphatidylglycerophosphate <=> Phosphate + Phosphatidylglycerol  (cytosol)
   Genes: aco:Amico_0391

7. cardiolipin synthase, EC 2.7.8.-
   2 Phosphatidylglycerol <=> Glycerol + Cardiolipin  (cytosol)
   Genes: tli:Tlie_1663 or xph:XppCFBP6546_13635

8. S-Adenosyl-L-methionine:phosphatidylethanolamine N-methyltransferase, EC 2.1.1.17
   S-Adenosyl-L-methionine + Phosphatidylethanolamine <=> Phosphatidyl-N-methylethanolamine + S-Adenosyl-homocysteine + H+  (cytosol)
   Genes: pms:KNP414_06519

9. S-Adenosyl-L-Methionine:Phosphatidyl-N-Dimethylethanolamine N-Methyltransferase, EC 2.1.1.71
   Phosphatidyl-N-dimethylethanolamine + S-Adenosyl-L-methionine <=> S-Adenosyl-homocysteine + H+ + Lecithin  (cytosol)
   Genes: pms:KNP414_06519

10. Phosphatidyl-N-Methylethanolamine N-Methyltransferase, EC 2.1.1.71
   S-Adenosyl-L-methionine + Phosphatidyl-N-methylethanolamine <=> S-Adenosyl-homocysteine + H+ + Phosphatidyl-N-dimethylethanolamine  (cytosol)
   Genes: pms:KNP414_06519

11. RXN-6841, EC 1.1.5.3, 1.1.99.5
   FAD + Glycerol-3-phosphate <=> Glycerone-phosphate + FADH2  (cytosol)
   Genes: cpor:BED41_00390

12. 1.1.1.8-RXN, EC 1.1.1.94
   NAD + Glycerol-3-phosphate <=> NADH + H+ + Glycerone-phosphate  (cytosol)
   Genes: dsf:UWK_01091 or aco:Amico_1622

13. Glycerol-3-Phosphate Dehydrogenase (Nad(P)+)-(Nadp), EC 1.1.1.94
   NADP + Glycerol-3-phosphate <=> NADPH + H+ + Glycerone-phosphate  (cytosol)
   Genes: dsf:UWK_01091 or aco:Amico_1622

14. L-2-Lysophosphatidylethanolamine aldehydohydrolase, EC 3.1.1.5
   L-1-Lysophosphatidylethanolamine + H2O <=> Glycerophosphoethanolamine + Carboxylic acid + H+  (cytosol)
   Genes: aym:YM304_37040

15. 1-Acyl-sn-glycero-3-phosphoethanolamine aldehydohydrolase, EC 3.1.1.5
   L-2-Lysophosphatidylethanolamine + H2O <=> Carboxylic acid + H+ + Glycerophosphoethanolamine  (cytosol)
   Genes: aym:YM304_37040

16. 2-Lysophosphatidylcholine Acylhydrolase, EC 3.1.1.5
   2-Lysolecithin + H2O <=> Carboxylic acid + H+ + Glycerophosphocholine  (cytosol)
   Genes: aym:YM304_37040

17. 2-Acyl-sn-glycero-3-phosphocholine acylhydrolase, EC 3.1.1.5
   3-Lysolecithin + H2O <=> Glycerophosphocholine + Fatty acid + H+  (cytosol)
   Genes: aym:YM304_37040